265669.9 (emmamglass/PATHGENN): Ubiquinone and other terpenoid-quinone biosynthesis
Organism: Listeria monocytogenes serotype 4b str. F2365
22 reactions and 26 genes.
The model file names no subsystems; reactions are grouped by the subsystem or pathway that their identifiers have in BiGG, VMH, KEGG or MetaCyc, so a group may be only a fragment of its pathway.
The model names genes by KEGG entries, such as ppac:PAP_00210. These are probably homologs, not this organism's own genes.

reaction | equation | compartment | EC | gene rule | PMID
rxn15783_c: R08774 | S-Adenosyl-L-methionine + 2-Polyprenyl-6-methoxy-1,4-benzoquinone <=> 2-Polyprenyl-3-methyl-6-methoxy-1,4-benzoquinone + S-Adenosyl-homocysteine + H+ | cytosol | 2.1.1.201 | ppac:PAP_00210 or lmo:lmo1931 or rxy:Rxyl_1973 or rip:RIEPE_0542 | -
rxn06831_c: S-Adenosyl-L-Methione:Demethylmenaquinone Methyltransferase | S-Adenosyl-L-methionine + 2dmmq7 <=> mql7 + S-Adenosyl-homocysteine + H+ | cytosol | 2.1.1.163 | ppac:PAP_00210 or lmo:lmo1931 or rxy:Rxyl_1973 or rip:RIEPE_0542 | -
rxn16584_c: S-adenosyl-L-methione:demethylmenaquinol methyltransferase | Demethylmenaquinol + S-Adenosyl-L-methionine <=> Menaquinol + S-Adenosyl-homocysteine + H+ | cytosol | 2.1.1.163 | ppac:PAP_00210 or lmo:lmo1931 or rxy:Rxyl_1973 or rip:RIEPE_0542 | -
rxn32357_c: R05614 | 2-Octaprenyl-3-methyl-5-hydroxy-6-methoxy-1,4-benzoquinone + S-Adenosyl-L-methionine <=> Ubiquinone-8 + S-Adenosyl-homocysteine + 3 H+ | cytosol | 2.1.1.64 | span:AWL63_07680 or caci:CLOAM1842 | -
rxn03395_c: S-Adenosyl-L-Methionine:3-(All-Trans-Octaprenyl)Benzene-1,2-Diol 2-O-Methyltransferase | 2-Octaprenyl-6-hydroxyphenol + S-Adenosyl-L-methionine <=> 2-Octaprenyl-6-methoxyphenol + S-Adenosyl-homocysteine + H+ | cytosol | 2.1.1.222 | span:AWL63_07680 or caci:CLOAM1842 | -
rxn33220_c: S-Adenosyl-L-Methionine:3-Polyprenylcatechol 1-O-Methyltransferase; | 3-Polyprenylcatechol + S-Adenosyl-L-methionine <=> 2-Polyprenyl-6-methoxyphenol + S-Adenosyl-homocysteine + H+ | cytosol | 2.1.1.-, 2.1.1.222 | span:AWL63_07680 or caci:CLOAM1842 | -
rxn15785_c: R08781 | 2-Polyprenyl-3-methyl-5-hydroxy-6-methoxy-1,4-benzoquinone + S-Adenosyl-L-methionine <=> S-Adenosyl-homocysteine + Q | cytosol | 2.1.1.114, 2.1.1.64 | span:AWL63_07680 or caci:CLOAM1842 | -
rxn11156_c: Nadh:Menaquinone Oxidoreductase | NADH + H+ + mql7 <=> NAD + Menaquinol | cytosol | 1.6.5.2 | dgi:Desgi_2643 or lmf:LMOf2365_0474 or lmf:LMOf2365_1816 or cpip:CJF12_05165 | -
rxn03397_c | 2-Octaprenyl-6-methoxy-1,4-benzoquinone + S-Adenosyl-L-methionine => 2-Octaprenyl-3-methyl-6-methoxy-1,4-benzoquinone + S-Adenosyl-homocysteine + H+ | cytosol | 2.1.1.201 | ppac:PAP_00210 or lmo:lmo1931 or rxy:Rxyl_1973 or rip:RIEPE_0542 | -
rxn37937_c: Tyrosine Transaminase | L-Tyrosine + 2-Oxoglutarate <=> p-hydroxyphenylpyruvate + L-Glutamate | cytosol | 2.6.1.1, 2.6.1.5, 2.6.1.57 | pfu:PF0522 or lmf:LMOf2365_1954 or lmf:LMOf2365_1926 or srd:SD10_01250 or mdv:C5Q96_00430 | -
rxn23797_c: R07501 | 2-Methyl-6-phytylquinol + S-Adenosyl-L-methionine => 2,3-Dimethyl-5-phytylquinol + S-Adenosyl-homocysteine + H+ | cytosol | 2.1.1.-, 2.1.1.295 | cyu:UCYN_02180 | -
rxn00965_c: 4-Hydroxybenzoyl-CoA hydrolase | 4-Hydroxybenzoyl-CoA + H2O => 4-Hydroxybenzoate + CoA + H+ | cytosol | 3.1.2.23 | pbb:AKN87_06390 | -
rxn00966_c: chorismate pyruvate-lyase (4-hydroxybenzoate-forming) | Pyruvate + 4-Hydroxybenzoate => Chorismate | cytosol | 4.1.3.40 | - | -
rxn19940_c: Menf | Chorismate <=> Isochorismate | cytosol | 5.4.4.2, 5.4.99.6 | lmf:LMOf2365_1700 | -
rxn17648_c: Sephchc Synthase | Isochorismate + 2-Oxoglutarate + H+ => 2-Succinyl-5-enolpyruvyl-6-hydroxy-3-cyclohexene-1-carboxylate + CO2 | cytosol | 2.2.1.9 | lmf:LMOf2365_1699 | -
rxn25492_c: 5-Enolpyruvoyl-6-Hydroxy-2-Succinylcyclohex-3-Ene-1-Carboxylate Pyruvate-Lyase [(1R,6R)-6-Hydroxy-2-Succinylcyclohexa-2,4-Diene-1-Carboxylate-Forming] | 2-Succinyl-5-enolpyruvyl-6-hydroxy-3-cyclohexene-1-carboxylate => SHCHC + Pyruvate | cytosol | 4.2.99.20 | lmf:LMOf2365_1698 | -
rxn20471_c: (1R,6R)-6-hydroxy-2-succinylcyclohexa-2,4-diene-1-carboxylate hydrolyase (2-succinylbenzoate-forming) | SHCHC => H2O + Succinylbenzoate | cytosol | 4.2.1.113 | lmf:LMOf2365_2493 | -
rxn02831_c: O-Succinylbenzoate:CoA ligase (AMP-forming) | Succinylbenzoate + ATP + CoA => Succinylbenzoyl-CoA + PPi + AMP + H+ | cytosol | 6.2.1.26 | lmog:BN389_17000 | -
rxn32673_c: Naphthoate Synthase | Succinylbenzoyl-CoA + H+ <=> 1,4-Dihydroxy-2-naphthoyl-CoA + H2O | cytosol | 4.1.3.36 | lmo:lmo1673 | -
rxn25494_c: 1,4-dihydroxy-2-naphthoyl-CoA hydrolase | H2O + 1,4-Dihydroxy-2-naphthoyl-CoA => CoA + H+ + 1-4-Dihydroxy-2-naphthoate | cytosol | 3.1.2.28 | bsm:BSM4216_3067 | -
rxn04673_c: rxn04673 | 1-4-Dihydroxy-2-naphthoate + Phytyl diphosphate => Demethylphylloquinone + CO2 + PPi + 2 H+ | cytosol | 2.5.1.- | lmo:lmo1677 or cml:BN424_3470 | -
rxn04674_c: rxn04674 | S-Adenosyl-L-methionine + Demethylphylloquinone => Vitamin K1 + S-Adenosyl-homocysteine + H+ | cytosol | 2.1.1.163 | ppac:PAP_00210 or lmo:lmo1931 or rxy:Rxyl_1973 or rip:RIEPE_0542 | -